2-Acyl-sn-glycero-3-phosphoethanolamine (N-C14:0) metabolism (SMP0695260)

Organism: Oxalobacter formigenes OXCC13
Category: Metabolite Pathway / Metabolic
Propagated by homology from SMP0653515

Description
The metabolism of 1-Acyl-sn-glycero-3-phosphoethanolamine compounds represents a tightly coordinated sequence of biosynthetic and degradative processes that connect lipid metabolism with central carbon pathways such as glycolysis. The pathway typically begins with the formation of glycerol 3-phosphate, generated through the NADPH-dependent reduction of dihydroxyacetone phosphate (DHAP) by glycerol-3-phosphate dehydrogenase, linking the lipid pathway to glycolytic intermediates. This glycerol 3-phosphate then serves as a foundational scaffold for phospholipid biosynthesis. In the first acylation step, glycerol-3-phosphate acyltransferase transfers an acyl group from a corresponding acyl-CoA (such as lauroyl-, myristoyl-, or palmitoyl-CoA) to the sn-1 position, producing a lysophosphatidic acid (LysoPA) species. A second acyl chain, typically unsaturated, is added at the sn-2 position by 1-acylglycerol-3-phosphate O-acyltransferase, forming a fully acylated phosphatidic acid (PA). This PA is then activated by CDP-diglyceride synthetase using cytidine triphosphate (CTP) to yield CDP-diacylglycerol (CDP-DG), a key intermediate in the biosynthesis of phospholipids. Through the action of phosphatidylserine synthase, L-serine is incorporated to form phosphatidylserine (PS), which is subsequently decarboxylated by phosphatidylserine decarboxylase to produce phosphatidylethanolamine (PE). This PE can then undergo N-acylation of its ethanolamine headgroup, catalyzed by phospholipase A1, which transfers an additional acyl group (often saturated) from an acyl-CoA to form 1-Acyl-sn-glycero-3-phosphoethanolamine (N-acyl-PE). At this point, the N-acyl-PE molecule may function as a membrane-associated signaling or structural lipid. However, it can also be routed back into central metabolism. Glycerophosphoryl diester phosphodiesterase hydrolyzes the compound to yield 1-acyl-sn-glycerol 3-phosphate, ethanolamine, and a proton. The liberated ethanolamine is further catabolized by ethanolamine ammonia-lyase, which converts it into acetaldehyde and ammonia. Acetaldehyde is then oxidized by acetaldehyde dehydrogenase in the presence of NAD⁺ and Coenzyme A to form acetyl-CoA, a core metabolic intermediate that feeds directly into the TCA cycle or glycolysis via the acetyl-CoA.